Cardiolipin Biosynthesis CL(10:0/i-13:0/i-17:0/23:0) (SMP0180964)

Organism: Homo sapiens
Category: Metabolite Pathway / Metabolic

Summary:
Cardiolipin (CL) is an important component of the inner mitochondrial membrane where it constitutes about 20% of the total lipid composition. It is essential for the optimal function of numerous enzymes that are involved in mitochondrial energy metabolism (Wikipedia). Cardiolipin biosynthesis occurs mainly in the mitochondria, but there also exists an alternative synthesis route for CDP-diacylglycerol that takes place in the endoplasmic reticulum. This second route may supplement this pathway. All membrane-localized enzymes are coloured dark green in the image. First, dihydroxyacetone phosphate (or glycerone phosphate) from glycolysis is used by the cytosolic enzyme glycerol-3-phosphate dehydrogenase [NAD(+)] to synthesize sn-glycerol 3-phosphate. Second, the mitochondrial outer membrane enzyme glycerol-3-phosphate acyltransferase esterifies an acyl-group to the sn-1 position of sn-glycerol 3-phosphate to form 1-acyl-sn-glycerol 3-phosphate (lysophosphatidic acid or LPA). Third, the enzyme 1-acyl-sn-glycerol-3-phosphate acyltransferase converts LPA into phosphatidic acid (PA or 1,2-diacyl-sn-glycerol 3-phosphate) by esterifying an acyl-group to the sn-2 position of the glycerol backbone. PA is then transferred to the inner mitochondrial membrane to continue cardiolipin synthesis. Fourth, magnesium-dependent phosphatidate cytidylyltransferase catalyzes the conversion of PA into CDP-diacylglycerol. Fifth, CDP-diacylglycerol--glycerol-3-phosphate 3-phosphatidyltransferase synthesizes phosphatidylglycerophosphate (PGP). Sixth, phosphatidylglycerophosphatase and protein-tyrosine phosphatase dephosphorylates PGP to form phosphatidylglycerol (PG). Last, cardiolipin synthase catalyzes the synthesis of cardiolipin by transferring a phosphatidyl group from a second CDP-diacylglycerol to PG. It requires a divalent metal cation cofactor.

References:
PMID 16678169, PMID 21173190, PMID 22409430, PMID 16460752, PMID 24549054, PMID 7772607, PMID 14702039, PMID 17974005